L-arabinose degradation IV in Diaphorobacter nitroreducens
Subsystem of Diaphorobacter-nitroreducens (paromita98/RECONSTRUCTION-OF-GENOME-SCALE-METABOLIC-MODEL), a genome-scale metabolic model of Diaphorobacter nitroreducens. It holds 8 reactions and 6 genes.

- NADP + Glycolate <-> H+ + Glyoxalate + NADPH in the cytosol. Glycolate:NADP+ oxidoreductase (EC 1.1.1.26), encoded by NZ_CP016278_1_1204341_1205324.
- H2O + Glyoxalate + Acetyl-CoA -> H+ + CoA + L-Malate in the cytosol. acetyl-CoA:glyoxylate C-acetyltransferase (thioester-hydrolysing, carboxymethyl-forming) (EC 2.3.3.9, 4.1.3.2), encoded by NZ_CP016278_1_2904735_2906897.
- NAD + Glycolate -> H+ + Glyoxalate + NADH in the cytosol. Glycolate:NAD+ oxidoreductase (EC 1.1.1.26), encoded by NZ_CP016278_1_1204341_1205324.
- NAD + Glycerate <-> H+ + NADH + Hydroxypyruvate in the cytosol. D-Glycerate:NAD+ 2-oxidoreductase (EC 1.1.1.26), encoded by NZ_CP016278_1_1204341_1205324 or NZ_CP016278_1_1577357_1576389 or NZ_CP016278_1_3751993_3752910.
- H2O + L-Arabinono-1,4-lactone <-> H+ + L-Arabinonate in the cytosol. L-Arabinono-1,4-lactone lactonohydrolase (EC 3.1.1.15), no gene assigned.
- L-Arabinonate -> H2O + 2-Dehydro-3-deoxy-L-pentonate in the cytosol. L-Arabinonate hydro-lyase (EC 4.2.1.25), encoded by NZ_CP016278_1_2152063_2150303 or NZ_CP016278_1_2152395_2154080.
- 2-Dehydro-3-deoxy-L-pentonate <-> Pyruvate + Glycolaldehyde in the cytosol. 2-dehydro-3-deoxy-L-pentonate glycolaldehyde-lyase (pyruvate-forming) (EC 4.1.2.28), no gene assigned.
- 2-Dehydro-3-deoxy-D-fuconate <-> Pyruvate + D-Lactaldehyde in the cytosol. 2-Dehydro-3-deoxy-D-fuconate glycolaldehyde (EC 4.1.2.18), no gene assigned.

Genes: NZ_CP016278_1_1204341_1205324, NZ_CP016278_1_2904735_2906897, NZ_CP016278_1_1577357_1576389, NZ_CP016278_1_3751993_3752910, NZ_CP016278_1_2152063_2150303, NZ_CP016278_1_2152395_2154080